Pathway: Ribosome - Pseudomonas sp. HN11
KEGG pathway pshn03010
Organism: Pseudomonas sp. HN11 (Prokaryotes > Bacteria > other Gammaproteobacteria > Pseudomonas)
The steps and any description are KEGG's general ones. This genome's genes are matched to them by orthology.
Only part of this genome's gene assignments is listed here.
Class: Genetic Information Processing > Translation

## Genes
- rplK (LVW35_25755): large subunit ribosomal protein L11 [K02867]
- rplN (LVW35_25650): large subunit ribosomal protein L14 [K02874]
- rplO (LVW35_25605): 50S ribosomal protein L15 [K02876]
- rplP (LVW35_25665): large subunit ribosomal protein L16 [K02878]
- rplR (LVW35_25620): large subunit ribosomal protein L18 [K02881]
- rplW (LVW35_25690): large subunit ribosomal protein L23 [K02892]
- rplX (LVW35_25645): large subunit ribosomal protein L24 [K02895]
- rpmB (LVW35_28100): large subunit ribosomal protein L28 [K02902]
- rplC (LVW35_25700): large subunit ribosomal protein L3 [K02906]
- rpmG (LVW35_28095): large subunit ribosomal protein L33 [K02913]
- rpmJ (LVW35_25595): large subunit ribosomal protein L36 [K02919]
- rplI (LVW35_02605): large subunit ribosomal protein L9 [K02939]
- rpsA (LVW35_07980): small subunit ribosomal protein S1 [K02945]
- rpsL (LVW35_25725): small subunit ribosomal protein S12 [K02950]
- rpsN (LVW35_25635): small subunit ribosomal protein S14 [K02954]
- rpsS (LVW35_25680): small subunit ribosomal protein S19 [K02965]
- rpsB (LVW35_06145): small subunit ribosomal protein S2 [K02967]
- rpsF (LVW35_02590): small subunit ribosomal protein S6 [K02990]
- rpsG (LVW35_25720): small subunit ribosomal protein S7 [K02992]
- rpsH (LVW35_25630): small subunit ribosomal protein S8 [K02994]
- rpsI (LVW35_04185): small subunit ribosomal protein S9 [K02996]
